# Carbon metabolism - Corynebacterium xerosis
KEGG pathway cxe01200
Organism: Corynebacterium xerosis (Prokaryotes > Bacteria > Actinomycetota > Corynebacterium)
Projected from a reference pathway through KEGG orthologs, so not all of it need apply to this organism.
Only part of this genome's gene assignments is listed here.
Class: Pathway map

Carbon metabolism is the most basic aspect of life. This map presents an overall view of central carbon metabolism, where the number of carbons is shown for each compound denoted by a circle, excluding a cofactor (CoA, CoM, THF, or THMPT) that is replaced by an asterisk. The map contains carbon utilization pathways of glycolysis (map00010), pentose phosphate pathway (map00030), and citrate cycle (map00020), and six known carbon fixation pathways (map00710 and map00720) as well as some pathways of methane metabolism (map00680). The six carbon fixation pathways are: (1) reductive pentose phosphate cycle (Calvin cycle) in plants and cyanobacteria that perform oxygenic photosynthesis, (2) reductive citrate cycle in photosynthetic green sulfur bacteria and some chemolithoautotrophs, (3) 3-hydroxypropionate bi-cycle in photosynthetic green nonsulfur bacteria, two variants of 4-hydroxybutyrate pathways in Crenarchaeota called (4) hydroxypropionate-hydroxybutyrate cycle and (5) dicarboxylate-hydroxybutyrate cycle, and (6) reductive acetyl-CoA pathway in methanogenic bacteria.

## Glycolysis (Embden-Meyerhof pathway), glucose => pyruvate (module M00001, complete in this genome)
1) alpha-D-Glucose => alpha-D-Glucose 6-phosphate. ATP + alpha-D-Glucose <=> ADP + alpha-D-Glucose 6-phosphate (R01786, EC 2.7.1.2). Catalysed by glucokinase: FOB82_00840. Alternatively: Polyphosphate + alpha-D-Glucose <=> Polyphosphate + alpha-D-Glucose 6-phosphate (R02189, EC 2.7.1.63). Catalysed by polyphosphate glucokinase: FOB82_11525.
2) alpha-D-Glucose 6-phosphate <=> D-Fructose 6-phosphate (R13199, EC 5.3.1.9). Catalysed by glucose-6-phosphate isomerase: FOB82_07890.
3) D-Fructose 6-phosphate => D-Fructose 1,6-bisphosphate. ATP + D-Fructose 6-phosphate <=> ADP + D-Fructose 1,6-bisphosphate (R00756, EC 2.7.1.11). Catalysed by ATP-dependent phosphofructokinase / diphosphate-dependent phosphofructokinase: FOB82_10030.
4) D-Fructose 1,6-bisphosphate <=> Glycerone phosphate + D-Glyceraldehyde 3-phosphate (R01068, EC 4.1.2.13). Catalysed by fructose-bisphosphate aldolase, class I: FOB82_04605.
5) Glycerone phosphate <=> D-Glyceraldehyde 3-phosphate. D-Glyceraldehyde 3-phosphate <=> Glycerone phosphate (R01015, EC 5.3.1.1). Catalysed by triosephosphate isomerase (TIM): FOB82_12055.
6) D-Glyceraldehyde 3-phosphate <=> 3-Phospho-D-glyceroyl phosphate. D-Glyceraldehyde 3-phosphate + Orthophosphate + NAD+ <=> 3-Phospho-D-glyceroyl phosphate + NADH + H+ (R01061, EC 1.2.1.12, 1.2.1.59). Catalysed by glyceraldehyde 3-phosphate dehydrogenase (phosphorylating): FOB82_02150, gap (FOB82_12045); glyceraldehyde-3-phosphate dehydrogenase (NAD(P)+) (phosphorylating): FOB82_06210. Alternatively: D-Glyceraldehyde 3-phosphate + Orthophosphate + NADP+ <=> 3-Phospho-D-glyceroyl phosphate + NADPH + H+ (R01063, EC 1.2.1.59). Catalysed by glyceraldehyde-3-phosphate dehydrogenase (NAD(P)+) (phosphorylating): FOB82_06210.
7) 3-Phospho-D-glyceroyl phosphate <=> 3-Phospho-D-glycerate. ATP + 3-Phospho-D-glycerate <=> ADP + 3-Phospho-D-glyceroyl phosphate (R01512, EC 2.7.2.3). Catalysed by phosphoglycerate kinase: pgk (FOB82_12050).
8) 3-Phospho-D-glycerate <=> 2-Phospho-D-glycerate. 2-Phospho-D-glycerate <=> 3-Phospho-D-glycerate (R01518, EC 5.4.2.11). Catalysed by 2,3-bisphosphoglycerate-dependent phosphoglycerate mutase: FOB82_06870.
9) 2-Phospho-D-glycerate <=> Phosphoenolpyruvate. 2-Phospho-D-glycerate <=> Phosphoenolpyruvate + H2O (R00658, EC 4.2.1.11). Catalysed by enolase 1/2/3: FOB82_02085.
10) Phosphoenolpyruvate => Pyruvate. ATP + Pyruvate <=> ADP + Phosphoenolpyruvate (R00200, EC 2.7.1.40). Catalysed by pyruvate kinase: pyk (FOB82_00330), FOB82_05030.

## Pentose phosphate pathway (Pentose phosphate cycle) (module M00004, complete in this genome)
1) beta-D-Glucose 6-phosphate => D-Glucono-1,5-lactone 6-phosphate. beta-D-Glucose 6-phosphate + NADP+ <=> D-Glucono-1,5-lactone 6-phosphate + NADPH + H+ (R02736, EC 1.1.1.363, 1.1.1.49). Catalysed by glucose-6-phosphate 1-dehydrogenase: FOB82_12080. Alternatively: beta-D-Glucose 6-phosphate + NAD+ <=> D-Glucono-1,5-lactone 6-phosphate + NADH + H+ (R10907, EC 1.1.1.363). Catalysed by glucose-6-phosphate 1-dehydrogenase: FOB82_12080.
2) D-Glucono-1,5-lactone 6-phosphate => 6-Phospho-D-gluconate. D-Glucono-1,5-lactone 6-phosphate + H2O <=> 6-Phospho-D-gluconate (R02035, EC 3.1.1.31). Catalysed by 6-phosphogluconolactonase: pgl (FOB82_12070).
3) 6-Phospho-D-gluconate => D-Ribulose 5-phosphate. 6-Phospho-D-gluconate + NADP+ <=> D-Ribulose 5-phosphate + CO2 + NADPH + H+ (R01528, EC 1.1.1.44). Catalysed by 6-phosphogluconate dehydrogenase: gndA (FOB82_12700). Alternatively: 6-Phospho-D-gluconate + NAD+ <=> D-Ribulose 5-phosphate + CO2 + NADH + H+ (R10221, EC 1.1.1.343). Catalysed by 6-phosphogluconate dehydrogenase: gndA.
4) D-Ribulose 5-phosphate <=> D-Xylulose 5-phosphate (R01529, EC 5.1.3.1). Catalysed by ribulose-phosphate 3-epimerase: rpe (FOB82_11995).
5) From the product of step 3: D-Ribulose 5-phosphate <=> D-Ribose 5-phosphate. D-Ribose 5-phosphate <=> D-Ribulose 5-phosphate (R01056, EC 5.3.1.6). Catalysed by ribose 5-phosphate isomerase B: FOB82_08675.
6) D-Ribose 5-phosphate + D-Xylulose 5-phosphate <=> Sedoheptulose 7-phosphate + D-Glyceraldehyde 3-phosphate. Sedoheptulose 7-phosphate + D-Glyceraldehyde 3-phosphate <=> D-Ribose 5-phosphate + D-Xylulose 5-phosphate (R01641, EC 2.2.1.1). Catalysed by transketolase: FOB82_12090.
7) Sedoheptulose 7-phosphate + D-Glyceraldehyde 3-phosphate <=> D-Erythrose 4-phosphate + D-Fructose 6-phosphate (R08575, EC 2.2.1.2). Catalysed by transaldolase: tal (FOB82_12085).
8) D-Erythrose 4-phosphate + D-Xylulose 5-phosphate <=> D-Fructose 6-phosphate + D-Glyceraldehyde 3-phosphate. D-Fructose 6-phosphate + D-Glyceraldehyde 3-phosphate <=> D-Erythrose 4-phosphate + D-Xylulose 5-phosphate (R01067, EC 2.2.1.1). Catalysed by transketolase: FOB82_12090.
9) D-Fructose 6-phosphate <=> alpha-D-Glucose 6-phosphate. Reaction R13199 (FOB82_07890), as in step 2 of module M00001.
10) alpha-D-Glucose 6-phosphate <=> beta-D-Glucose 6-phosphate (R02739, EC 5.3.1.9). Catalysed by glucose-6-phosphate isomerase: FOB82_07890.

## Citrate cycle (TCA cycle, Krebs cycle) (module M00009, complete in this genome)
1) Acetyl-CoA + Oxaloacetate <=> Citrate. Citrate + CoA <=> Acetyl-CoA + H2O + Oxaloacetate (R00351, EC 2.3.3.1). Catalysed by citrate synthase: FOB82_03255.
2) Citrate => Isocitrate. Citrate <=> cis-Aconitate + H2O (R01325, EC 4.2.1.3). Catalysed by aconitate hydratase A / 2-methylisocitrate dehydratase: acnA (FOB82_12200). Then: Isocitrate <=> cis-Aconitate + H2O (R01900, EC 4.2.1.3). Catalysed by aconitate hydratase A / 2-methylisocitrate dehydratase: acnA. Alternatively: Citrate <=> Isocitrate (R01324, EC 4.2.1.3). Catalysed by aconitate hydratase A / 2-methylisocitrate dehydratase: acnA.
3) Isocitrate => 2-Oxoglutarate. Isocitrate + NADP+ <=> Oxalosuccinate + NADPH + H+ (R01899, EC 1.1.1.42). Catalysed by isocitrate dehydrogenase: FOB82_07765. Then: Oxalosuccinate <=> 2-Oxoglutarate + CO2 (R00268, EC 1.1.1.42). Catalysed by isocitrate dehydrogenase: FOB82_07765. Alternatively: Isocitrate + NADP+ <=> 2-Oxoglutarate + CO2 + NADPH + H+ (R00267, EC 1.1.1.42). Catalysed by isocitrate dehydrogenase: FOB82_07765.
4) 2-Oxoglutarate + Enzyme N6-(lipoyl)lysine => [Dihydrolipoyllysine-residue succinyltransferase] S-succinyldihydrolipoyllysine. 2-Oxoglutarate + Thiamin diphosphate <=> 3-Carboxy-1-hydroxypropyl-ThPP + CO2 (R00621, EC 1.2.4.2). Catalysed by multifunctional 2-oxoglutarate metabolism enzyme: FOB82_09505. Then: 3-Carboxy-1-hydroxypropyl-ThPP + Enzyme N6-(lipoyl)lysine <=> [Dihydrolipoyllysine-residue succinyltransferase] S-succinyldihydrolipoyllysine + Thiamin diphosphate (R03316, EC 1.2.4.2). Catalysed by multifunctional 2-oxoglutarate metabolism enzyme: FOB82_09505. Alternatively: 2-Oxoglutarate + Enzyme N6-(lipoyl)lysine <=> [Dihydrolipoyllysine-residue succinyltransferase] S-succinyldihydrolipoyllysine + CO2 (R01700, EC 1.2.4.2). Catalysed by multifunctional 2-oxoglutarate metabolism enzyme: FOB82_09505.
5) [Dihydrolipoyllysine-residue succinyltransferase] S-succinyldihydrolipoyllysine => Succinyl-CoA + Enzyme N6-(dihydrolipoyl)lysine. Succinyl-CoA + Enzyme N6-(dihydrolipoyl)lysine <=> CoA + [Dihydrolipoyllysine-residue succinyltransferase] S-succinyldihydrolipoyllysine (R02570, EC 2.3.1.61). Catalysed by multifunctional 2-oxoglutarate metabolism enzyme: FOB82_09505.
6) Enzyme N6-(dihydrolipoyl)lysine => Enzyme N6-(lipoyl)lysine. Enzyme N6-(dihydrolipoyl)lysine + NAD+ <=> Enzyme N6-(lipoyl)lysine + NADH + H+ (R07618, EC 1.8.1.4). Catalysed by dihydrolipoyl dehydrogenase: lpdA (FOB82_06750).
7) Succinyl-CoA <=> Succinate. Succinyl-CoA + Acetate <=> Acetyl-CoA + Succinate (R10343, EC 2.8.3.18). Catalysed by succinyl-CoA:acetate CoA-transferase: FOB82_02320, FOB82_10180.
8) Succinate <=> Fumarate. Quinone + Succinate <=> Hydroquinone + Fumarate (R02164, EC 1.3.5.1). Catalysed by succinate dehydrogenase flavoprotein subunit: sdhA (FOB82_06795); succinate dehydrogenase iron-sulfur subunit: FOB82_06800; succinate dehydrogenase cytochrome b subunit: FOB82_06790.
9) Fumarate <=> (S)-Malate. (S)-Malate <=> Fumarate + H2O (R01082, EC 4.2.1.2). Catalysed by fumarate hydratase, class II: FOB82_01820.
10) (S)-Malate => Oxaloacetate. (S)-Malate + NAD+ <=> Oxaloacetate + NADH + H+ (R00342, EC 1.1.1.37). Catalysed by malate dehydrogenase: FOB82_08755. Alternatively: (S)-Malate + Quinone <=> Oxaloacetate + Hydroquinone (R00361, EC 1.1.5.4). Catalysed by malate dehydrogenase (quinone): mqo (FOB82_10950).

## Glyoxylate cycle (module M00012, complete in this genome)
1) Acetyl-CoA + Oxaloacetate <=> Citrate. Reaction R00351 (FOB82_03255), as in step 1 of module M00009.
2) Citrate => cis-Aconitate. Reaction R01325 (acnA), as in step 2 of module M00009.
3) cis-Aconitate => Isocitrate. Reaction R01900 (acnA), as in step 2 of module M00009.
4) Isocitrate => Glyoxylate. Isocitrate <=> Succinate + Glyoxylate (R00479, EC 4.1.3.1). Catalysed by isocitrate/methylisocitrate lyase: aceA (FOB82_06770).
5) Acetyl-CoA + Glyoxylate <=> (S)-Malate. (S)-Malate + CoA <=> Acetyl-CoA + H2O + Glyoxylate (R00472, EC 2.3.3.9). Catalysed by malate synthase: FOB82_06775.
6) (S)-Malate <=> Oxaloacetate. Reaction R00342 (FOB82_08755), as in step 10 of module M00009.

## Glycine cleavage system (module M00621, complete in this genome)
1) Glycine + Lipoylprotein <=> [Protein]-S8-aminomethyldihydrolipoyllysine + CO2 (R03425, EC 1.4.4.2). Catalysed by glycine cleavage system P protein (glycine dehydrogenase): gcvP (FOB82_05680).
2) [Protein]-S8-aminomethyldihydrolipoyllysine + Tetrahydrofolate <=> Dihydrolipoylprotein + 5,10-Methylenetetrahydrofolate + Ammonia (R04125, EC 2.1.2.10). Catalysed by glycine cleavage system T protein (aminomethyltransferase): gcvT (FOB82_03180), gcvT (FOB82_05685).
3) Dihydrolipoylprotein => Lipoylprotein. Dihydrolipoylprotein + NAD+ <=> Lipoylprotein + NADH + H+ (R03815, EC 1.8.1.4). Catalysed by dihydrolipoyl dehydrogenase: lpdA.
4) From the substrate of step 2: Glycine + Tetrahydrofolate => Ammonia + 5,10-Methylenetetrahydrofolate. Glycine + Tetrahydrofolate + NAD+ <=> 5,10-Methylenetetrahydrofolate + Ammonia + CO2 + NADH + H+ (R01221, EC 1.4.1.27). Catalysed by glycine cleavage system P protein (glycine dehydrogenase): gcvP; dihydrolipoyl dehydrogenase: lpdA; glycine cleavage system T protein (aminomethyltransferase): gcvT; glycine cleavage system H protein: gcvH (FOB82_05690).

## Serine biosynthesis, glycerate-3P => serine (module M00020, complete in this genome)
1) 3-Phospho-D-glycerate => 3-Phosphonooxypyruvate. 3-Phospho-D-glycerate + NAD+ <=> 3-Phosphonooxypyruvate + NADH + H+ (R01513, EC 1.1.1.95). Catalysed by D-3-phosphoglycerate dehydrogenase / 2-oxoglutarate reductase: FOB82_10135.
2) 3-Phosphonooxypyruvate => O-Phospho-L-serine. O-Phospho-L-serine + 2-Oxoglutarate <=> 3-Phosphonooxypyruvate + L-Glutamate (R04173, EC 2.6.1.52). Catalysed by phosphoserine aminotransferase: serC (FOB82_03260).
3) O-Phospho-L-serine => L-Serine. O-Phospho-L-serine + H2O <=> L-Serine + Orthophosphate (R00582, EC 3.1.3.3). Catalysed by phosphoserine phosphatase: serB (FOB82_08405).

## Propanoyl-CoA metabolism, propanoyl-CoA => succinyl-CoA (module M00741, complete in this genome)
1) Propanoyl-CoA => (S)-Methylmalonyl-CoA. ATP + Propanoyl-CoA + HCO3- <=> ADP + Orthophosphate + (S)-Methylmalonyl-CoA (R01859, EC 6.4.1.3). Catalysed by acetyl-CoA/propionyl-CoA/long-chain acyl-CoA carboxylase, biotin carboxylase, biotin carboxyl carrier protein: FOB82_02855; propionyl-CoA/long-chain acyl-CoA carboxylase carboxyl transferase subunit: FOB82_02825, FOB82_02830; acyl-CoA carboxylase epsilon subunit: FOB82_02835.
2) (S)-Methylmalonyl-CoA => (R)-Methylmalonyl-CoA. (R)-Methylmalonyl-CoA <=> (S)-Methylmalonyl-CoA (R02765, EC 5.1.99.1). Catalysed by methylmalonyl-CoA/ethylmalonyl-CoA epimerase: mce (FOB82_09875).
3) (R)-Methylmalonyl-CoA <=> Succinyl-CoA (R00833, EC 5.4.99.2). Catalysed by methylmalonyl-CoA mutase: FOB82_12270, scpA (FOB82_12275).

## Cysteine biosynthesis, serine => cysteine (module M00021, complete in this genome)
1) L-Serine => O-Acetyl-L-serine. L-Serine + Acetyl-CoA <=> O-Acetyl-L-serine + CoA (R00586, EC 2.3.1.30). Catalysed by serine O-acetyltransferase: cysE (FOB82_03440).
2) O-Acetyl-L-serine + Hydrogen sulfide => L-Cysteine. O-Acetyl-L-serine + Hydrogen sulfide <=> L-Cysteine + Acetate (R00897, EC 2.5.1.47). Catalysed by cysteine synthase: cysK (FOB82_03435).

## Phosphate acetyltransferase-acetate kinase pathway, acetyl-CoA => acetate (module M00579, complete in this genome)
1) Acetyl-CoA <=> Acetyl phosphate. Acetyl-CoA + Orthophosphate <=> CoA + Acetyl phosphate (R00230, EC 2.3.1.8). Catalysed by phosphate acetyltransferase: FOB82_04430.
2) Acetyl phosphate <=> Acetate. ATP + Acetate <=> ADP + Acetyl phosphate (R00315, EC 2.7.2.1). Catalysed by acetate kinase: FOB82_04425.

## Reductive pentose phosphate cycle (Calvin cycle) (module M00165, partly present)
1) CO2 + D-Ribulose 1,5-bisphosphate => 3-Phospho-D-glycerate. Reaction R00024.
2) 3-Phospho-D-glycerate <=> 3-Phospho-D-glyceroyl phosphate. Reaction R01512 (pgk), as in step 7 of module M00001.
3) 3-Phospho-D-glyceroyl phosphate <=> D-Glyceraldehyde 3-phosphate. Reaction R01061 (FOB82_02150, gap, FOB82_06210), as in step 6 of module M00001. Alternatively: Reaction R01063 (FOB82_06210), as in step 6 of module M00001.
4) D-Glyceraldehyde 3-phosphate <=> Glycerone phosphate. Reaction R01015 (FOB82_12055), as in step 5 of module M00001.
5) D-Glyceraldehyde 3-phosphate + Glycerone phosphate <=> D-Fructose 1,6-bisphosphate. Reaction R01068 (FOB82_04605), as in step 4 of module M00001.
6) D-Fructose 1,6-bisphosphate => D-Fructose 6-phosphate. D-Fructose 1,6-bisphosphate + H2O <=> D-Fructose 6-phosphate + Orthophosphate (R00762, EC 3.1.3.11). Catalysed by fructose-1,6-bisphosphatase II: glpX (FOB82_01815).
7) D-Fructose 6-phosphate + D-Glyceraldehyde 3-phosphate <=> D-Erythrose 4-phosphate + D-Xylulose 5-phosphate. Reaction R01067 (FOB82_12090), as in step 8 of module M00004.
8) D-Erythrose 4-phosphate + Glycerone phosphate => Sedoheptulose 1,7-bisphosphate. Sedoheptulose 1,7-bisphosphate <=> Glycerone phosphate + D-Erythrose 4-phosphate (R01829, EC 4.1.2.13). Catalysed by fructose-bisphosphate aldolase, class I: FOB82_04605.
9) From the product of step 7: D-Erythrose 4-phosphate + D-Fructose 6-phosphate <=> Sedoheptulose 7-phosphate + D-Glyceraldehyde 3-phosphate. Reaction R08575 (tal), as in step 7 of module M00004.
10) From the product of step 8: Sedoheptulose 1,7-bisphosphate => Sedoheptulose 7-phosphate. Reaction R01845.
11) Sedoheptulose 7-phosphate + D-Glyceraldehyde 3-phosphate <=> D-Ribose 5-phosphate + D-Xylulose 5-phosphate. Reaction R01641 (FOB82_12090), as in step 6 of module M00004.
12) D-Ribose 5-phosphate <=> D-Ribulose 5-phosphate. Reaction R01056 (FOB82_08675), as in step 5 of module M00004.
13) From the product of step 11: D-Xylulose 5-phosphate <=> D-Ribulose 5-phosphate. Reaction R01529 (rpe), as in step 4 of module M00004.
14) D-Ribulose 5-phosphate => D-Ribulose 1,5-bisphosphate. Reaction R01523.

## Further reactions
* Acetyl-CoA => Malonyl-CoA. ATP + Acetyl-CoA + HCO3- <=> ADP + Orthophosphate + Malonyl-CoA (R00742, EC 6.4.1.2). Catalysed by acetyl-CoA/propionyl-CoA/long-chain acyl-CoA carboxylase, biotin carboxylase, biotin carboxyl carrier protein: FOB82_02855.
* 3-Hydroxypropionyl-CoA => Propenoyl-CoA. 3-Hydroxypropionyl-CoA <=> Propenoyl-CoA + H2O (R03045, EC 4.2.1.17). Catalysed by 3-hydroxyacyl-CoA dehydrogenase / enoyl-CoA hydratase / 3-hydroxybutyryl-CoA epimerase: FOB82_04785.
* Crotonoyl-CoA <=> (S)-3-Hydroxybutanoyl-CoA. (S)-3-Hydroxybutanoyl-CoA <=> Crotonoyl-CoA + H2O (R03026, EC 4.2.1.17). Catalysed by 3-hydroxyacyl-CoA dehydrogenase / enoyl-CoA hydratase / 3-hydroxybutyryl-CoA epimerase: FOB82_04785.
* (S)-3-Hydroxybutanoyl-CoA <=> Acetoacetyl-CoA. (S)-3-Hydroxybutanoyl-CoA + NAD+ <=> Acetoacetyl-CoA + NADH + H+ (R01975, EC 1.1.1.35). Catalysed by 3-hydroxyacyl-CoA dehydrogenase / enoyl-CoA hydratase / 3-hydroxybutyryl-CoA epimerase: FOB82_04785.
* Acetoacetyl-CoA <=> Acetyl-CoA. 2 Acetyl-CoA <=> CoA + Acetoacetyl-CoA (R00238, EC 2.3.1.9). Catalysed by acetyl-CoA C-acetyltransferase: FOB82_03730, FOB82_04780, FOB82_08015.
* Phosphoenolpyruvate => Oxaloacetate. Orthophosphate + Oxaloacetate <=> H2O + Phosphoenolpyruvate + CO2 (R00345, EC 4.1.1.31). Catalysed by phosphoenolpyruvate carboxylase: FOB82_12060.
* (2S)-Ethylmalonyl-CoA <=> (2R)-Ethylmalonyl-CoA (R09979, EC 5.1.99.1). Catalysed by methylmalonyl-CoA/ethylmalonyl-CoA epimerase: mce.
* Hydrogen peroxide => Oxygen. 2 Hydrogen peroxide <=> Oxygen + 2 H2O (R00009, EC 1.11.1.6). Catalysed by catalase: FOB82_05865, FOB82_06460.
* Glycine => L-Serine. 5,10-Methylenetetrahydrofolate + Glycine + H2O <=> Tetrahydrofolate + L-Serine (R00945, EC 2.1.2.1). Catalysed by glycine hydroxymethyltransferase: FOB82_02000.
* (S)-Malate <=> Pyruvate. (S)-Malate + NAD+ <=> Pyruvate + CO2 + NADH + H+ (R00214, EC 1.1.1.38). Catalysed by malate dehydrogenase (oxaloacetate-decarboxylating): FOB82_00220.
* Acetate => Acetyl-CoA. ATP + Acetate + CoA <=> AMP + Diphosphate + Acetyl-CoA (R00235, EC 6.2.1.1). Catalysed by acetyl-CoA synthetase: FOB82_03860, FOB82_03870.
* 10-Formyltetrahydrofolate => 5,10-Methenyltetrahydrofolate. 5,10-Methenyltetrahydrofolate + H2O <=> 10-Formyltetrahydrofolate + H+ (R01655, EC 3.5.4.9). Catalysed by methylenetetrahydrofolate dehydrogenase (NADP+) / methenyltetrahydrofolate cyclohydrolase: FOB82_07725.
* 5,10-Methenyltetrahydrofolate => 5,10-Methylenetetrahydrofolate. 5,10-Methylenetetrahydrofolate + NADP+ <=> 5,10-Methenyltetrahydrofolate + NADPH (R01220, EC 1.5.1.5). Catalysed by methylenetetrahydrofolate dehydrogenase (NADP+) / methenyltetrahydrofolate cyclohydrolase: FOB82_07725.
* 5,10-Methylenetetrahydrofolate => 5-Methyltetrahydrofolate. 5-Methyltetrahydrofolate + NAD+ <=> 5,10-Methylenetetrahydrofolate + NADH + H+ (R07168, EC 1.5.1.54). Catalysed by methylenetetrahydrofolate reductase (NADH): metF (FOB82_00765).
* Propanoyl-CoA => Propenoyl-CoA. Propanoyl-CoA + Oxygen <=> Propenoyl-CoA + Hydrogen peroxide (R12356, EC 1.3.3.6). Catalysed by acyl-CoA oxidase: FOB82_05775.
* 3-Oxopropanoate => Acetyl-CoA. 3-Oxopropanoate + CoA + NAD+ <=> Acetyl-CoA + CO2 + NADH + H+ (R00705, EC 1.2.1.18, 1.2.1.27). Catalysed by malonate-semialdehyde dehydrogenase (acetylating) / methylmalonate-semialdehyde dehydrogenase: mmsA (FOB82_03410).
* 3-Oxopropanoate => Acetyl-CoA. 3-Oxopropanoate + CoA + NADP+ <=> Acetyl-CoA + CO2 + NADPH + H+ (R00706, EC 1.2.1.18). Catalysed by malonate-semialdehyde dehydrogenase (acetylating) / methylmalonate-semialdehyde dehydrogenase: mmsA.
* D-Ribose 5-phosphate <=> 5-Phospho-alpha-D-ribose 1-diphosphate. ATP + D-Ribose 5-phosphate <=> AMP + 5-Phospho-alpha-D-ribose 1-diphosphate (R01049, EC 2.7.6.1). Catalysed by ribose-phosphate pyrophosphokinase: FOB82_02125.
* (Z)-But-2-ene-1,2,3-tricarboxylate <=> (2S,3R)-3-Hydroxybutane-1,2,3-tricarboxylate. (2S,3R)-3-Hydroxybutane-1,2,3-tricarboxylate <=> (Z)-But-2-ene-1,2,3-tricarboxylate + H2O (R04425, EC 4.2.1.99). Catalysed by aconitate hydratase A / 2-methylisocitrate dehydratase: acnA.
* Pyruvate => Acetyl-CoA. Pyruvate + CoA + NAD+ <=> Acetyl-CoA + CO2 + NADH + H+ (R00209, EC 1.2.1.104). Catalysed by pyruvate dehydrogenase E1 component: aceE (FOB82_01210); dihydrolipoyl dehydrogenase: lpdA; pyruvate dehydrogenase E2 component (dihydrolipoyllysine-residue acetyltransferase): sucB (FOB82_00960).
* Butanoyl-CoA => Crotonoyl-CoA. Butanoyl-CoA + FAD <=> FADH2 + Crotonoyl-CoA (R01175, EC 1.3.3.6). Catalysed by acyl-CoA oxidase: FOB82_05775.
* (S)-3-Hydroxybutanoyl-CoA <=> Acetoacetyl-CoA. (S)-3-Hydroxybutanoyl-CoA + NADP+ <=> Acetoacetyl-CoA + NADPH + H+ (R01976, EC 1.1.1.157). Catalysed by 3-hydroxybutyryl-CoA dehydrogenase: FOB82_01540.
* 2-Oxoglutarate => Succinyl-CoA. 2-Oxoglutarate + CoA + NAD+ <=> Succinyl-CoA + CO2 + NADH + H+ (R08549, EC 1.2.1.105). Catalysed by dihydrolipoyl dehydrogenase: lpdA; multifunctional 2-oxoglutarate metabolism enzyme: FOB82_09505.
* alpha-D-Glucose 6-phosphate <=> beta-D-Fructose 6-phosphate (R02740, EC 5.3.1.9). Catalysed by glucose-6-phosphate isomerase: FOB82_07890.
* L-Serine => Ammonia + Pyruvate. L-Serine <=> Pyruvate + Ammonia (R00220, EC 4.3.1.17, 4.3.1.19). Catalysed by L-serine dehydratase: FOB82_11790; threonine dehydratase: ilvA (FOB82_00575).

## Modules complete in this genome
* Serine biosynthesis, glycerate-3P => serine (M00020)
* Cysteine biosynthesis, serine => cysteine (M00021)
* Citrate cycle, first carbon oxidation, oxaloacetate => 2-oxoglutarate (M00010)
* Citrate cycle, second carbon oxidation, 2-oxoglutarate => oxaloacetate (M00011)
* Glyoxylate cycle (M00012)
* Glycolysis, core module involving three-carbon compounds (M00002)
* Pentose phosphate pathway (Pentose phosphate cycle) (M00004)
* PRPP biosynthesis, ribose-5P => PRPP (M00005)
* Pentose phosphate pathway, oxidative phase, glucose-6P => ribulose-5P (M00006)
* Glycolysis (Embden-Meyerhof pathway), glucose => pyruvate (M00001)
* Pentose phosphate pathway, non-oxidative phase, fructose-6P => ribose-5P (M00007)
* Citrate cycle (TCA cycle, Krebs cycle) (M00009)
* Propanoyl-CoA metabolism, propanoyl-CoA => succinyl-CoA (M00741)
* Glycine cleavage system (M00621)
* Phosphate acetyltransferase-acetate kinase pathway, acetyl-CoA => acetate (M00579)
* CAM (Crassulacean acid metabolism), dark (M00168)
* Pyruvate oxidation, pyruvate => acetyl-CoA (M00307)
